One subsystem of 333849.47 (emmamglass/PATHGENN), a genome-scale metabolic model of Enterococcus faecium DO: 12 reactions and 14 genes.
The model file names no subsystems; reactions are grouped by the subsystem or pathway that their identifiers have in BiGG, VMH, KEGG or MetaCyc, so a group may be only a fragment of its pathway.
Identifiers like rum:CK1_06990 are KEGG genes, often of other species, which seem to stand in for this genome's matching genes.

- 5-Formyltetrahydrofolate + ATP => ADP + Phosphate + 5-10-Methenyltetrahydrofolate in the cytosol. 5-Formyltetrahydrofolate Cyclo-Ligase (EC 6.3.3.2), encoded by rum:CK1_06990 or lpil:LIP_0154 or lcn:C270_04450 or efc:EFAU004_01752.
- N-Formyl-GAR + 2 H+ + Tetrahydrofolate <=> 5-10-Methenyltetrahydrofolate + H2O + GAR in the cytosol. N2-Formyl-N1-(5-phospho-D-ribosyl)glycinamide formyltransferase (EC 2.1.2.2), encoded by efc:EFAU004_01106.
- H+ + 10-Formyltetrahydrofolate <=> H2O + 5-10-Methenyltetrahydrofolate in the cytosol. Methenyltetrahydrofolate Cyclohydrolase (EC 3.5.4.9), encoded by efc:EFAU004_00752.
- NADPH + 5-10-Methenyltetrahydrofolate <=> NADP + 5-10-Methylenetetrahydrofolate in the cytosol. Methylenetetrahydrofolate Dehydrogenase (Nadp+) (EC 1.5.1.5), encoded by efc:EFAU004_00752.
- Folate + 2 NADPH + 2 H+ <=> 2 NADP + Tetrahydrofolate in the cytosol. 5,6,7,8-Tetrahydrofolate:Nadp+ Oxidoreductase (EC 1.5.1.3), encoded by efc:EFAU004_01757 or efc:EFAU004_01193 or tmm:Tmari_1650.
- NADP + Tetrahydrofolate <=> NADPH + H+ + Dihydrofolate in the cytosol. 5,6,7,8-tetrahydrofolate:NADP+ oxidoreductase (EC 1.5.1.3), encoded by efc:EFAU004_01757 or efc:EFAU004_01193 or tmm:Tmari_1650.
- Dihydrofolate + NAD <=> NADH + H+ + Folate in the cytosol. Dihydrofolate:NAD+ oxidoreductase (EC 1.5.1.3), encoded by efc:EFAU004_01757 or efc:EFAU004_01193 or tmm:Tmari_1650.
- 2 NAD + Tetrahydrofolate <=> 2 NADH + 2 H+ + Folate in the cytosol. 5,6,7,8-Tetrahydrofolate:NAD+ oxidoreductase (EC 1.5.1.3), encoded by efc:EFAU004_01757 or efc:EFAU004_01193 or tmm:Tmari_1650.
- NADP + Dihydrofolate <=> NADPH + H+ + Folate in the cytosol. Dihydrofolate:NADP+ oxidoreductase (EC 1.5.1.3), encoded by efc:EFAU004_01757 or efc:EFAU004_01193 or tmm:Tmari_1650.
- NADH + H+ + Dihydrofolate <=> NAD + Tetrahydrofolate in the cytosol. 5,6,7,8-Tetrahydrofolate:NAD+ oxidoreductase (EC 1.5.1.3), encoded by efc:EFAU004_01757 or efc:EFAU004_01193 or tmm:Tmari_1650.
- ATP + Formate + Tetrahydrofolate <=> ADP + Phosphate + 10-Formyltetrahydrofolate in the cytosol. Formate--Tetrahydrofolate Ligase (EC 6.3.4.3), encoded by asac:ATHSA_0965 or efc:EFAU004_00976.
- L-Methionyl-tRNA + 10-Formyltetrahydrofolate <=> N-Formylmethionyl-tRNA + H+ + Tetrahydrofolate in the cytosol. 10-Formyltetrahydrofolate:L-methionyl-tRNA N-formyltransferase (EC 2.1.2.9), encoded by eat:EAT1b_2867 or efc:EFAU004_02621 or exm:U719_10860.

Genes: efc:EFAU004_01757, efc:EFAU004_01193, tmm:Tmari_1650, asac:ATHSA_0965, efc:EFAU004_00976, eat:EAT1b_2867, efc:EFAU004_02621, exm:U719_10860, efc:EFAU004_01106, rum:CK1_06990, lpil:LIP_0154, lcn:C270_04450, efc:EFAU004_01752, efc:EFAU004_00752

Subsystem: One carbon pool by folate